One subsystem of KBase model GCF_001275345.1, a genome-scale metabolic model of Kocuria palustris: 11 reactions and 8 genes.
The model file names no subsystems; reactions are grouped by the subsystem or pathway that their identifiers have in BiGG, VMH, KEGG or MetaCyc, so a group may be only a fragment of its pathway.

- NAD + L-Malate ⇌ NADH + Oxaloacetate + H+ in the cytosol. (S)-malate:NAD+ oxidoreductase (EC 1.1.1.299, 1.1.1.37), encoded by KPaMU14_RS07020.
- H2O + Acetyl-CoA + Oxaloacetate → CoA + H+ + Citrate in the cytosol. acetyl-CoA:oxaloacetate C-acetyltransferase (thioester-hydrolysing) (EC 2.3.3.1, 2.3.3.16, 2.3.3.3), encoded by KPaMU14_RS03400.
- Citrate ⇌ H2O + cis-Aconitate in the cytosol. citrate hydro-lyase (cis-aconitate-forming) (EC 4.2.1.3, 4.2.1.4), encoded by KPaMU14_RS06915.
- Isocitrate ⇌ H2O + cis-Aconitate in the cytosol. isocitrate hydro-lyase (cis-aconitate-forming) (EC 4.2.1.3), encoded by KPaMU14_RS06915.
- ATP + CoA + Succinate ⇌ ADP + Phosphate + Succinyl-CoA in the cytosol. Succinate:CoA ligase (ADP-forming) (EC 6.2.1.5), encoded by KPaMU14_RS02435 and KPaMU14_RS02440.
- Succinyl-CoA + Dihydrolipoamide ⇌ CoA + S-Succinyldihydrolipoamide in the cytosol. succinyl-CoA:enzyme N6-(dihydrolipoyl)lysine S-succinyltransferase (EC 2.3.1.61), encoded by KPaMU14_RS04035.
- Lipoamide + 3-Carboxy-1-hydroxypropyl-ThPP ⇌ TPP + S-Succinyldihydrolipoamide in the cytosol. 3-Carboxy-1-hydroxypropyl-ThPP:lipoamde (EC 1.2.4.2), encoded by KPaMU14_RS04035.
- 2-Oxoglutarate + TPP + H+ → CO2 + 3-Carboxy-1-hydroxypropyl-ThPP in the cytosol. 2-Oxoglutarate:Thiamin diphosphate 2-oxidoreductase(decarboxylating (EC 1.2.4.2), encoded by KPaMU14_RS04035.
- L-Malate ⇌ H2O + Fumarate in the cytosol. (S)-malate hydro-lyase (fumarate-forming) (EC 4.2.1.2), encoded by KPaMU14_RS09410.
- NADP + Isocitrate ⇌ NADPH + H+ + Oxalosuccinate in the cytosol. Isocitrate:NADP+ oxidoreductase (decarboxylating) (EC 1.1.1.42), encoded by KPaMU14_RS03280.
- H+ + Oxalosuccinate → CO2 + 2-Oxoglutarate in the cytosol. oxalosuccinate carboxy-lyase (2-oxoglutarate-forming) (EC 1.1.1.42, 4.1.1.-), encoded by KPaMU14_RS03280.

Genes: KPaMU14_RS03280, KPaMU14_RS04035, KPaMU14_RS07020, KPaMU14_RS02435, KPaMU14_RS02440, KPaMU14_RS09410, KPaMU14_RS06915, KPaMU14_RS03400

Subsystem: Citrate cycle (TCA cycle)